One subsystem of Pseudomonas_aeruginosa_PAO1_SEED_model (liaochen1988/Source_code_for_Pseudomonas_Metabolomics_Paper), a genome-scale metabolic model of Pseudomonas aeruginosa PAO1: 10 reactions and 7 genes.
The model file names no subsystems; reactions are grouped by the subsystem or pathway that their identifiers have in BiGG, VMH, KEGG or MetaCyc, so a group may be only a fragment of its pathway.

reaction | equation | compartment | EC | gene rule | PMID
5-methyltetrahydrofolate:NADP+ oxidoreductase | NADP + 5-Methyltetrahydrofolate <-> NADPH + H+ + 5-10-Methylenetetrahydrofolate | cytosol_0 | 1.5.1.20 | fig|287.6655.peg.455 | -
5,10-methylenetetrahydrofolate:NADP+ oxidoreductase | NADP + 5-10-Methylenetetrahydrofolate <-> NADPH + 5-10-Methenyltetrahydrofolate | cytosol_0 | 1.5.1.5 | fig|287.6655.peg.1891 and fig|287.6655.peg.1891 | -
5,10-Methenyltetrahydrofolate 5-hydrolase(decyclizing) | H2O + 5-10-Methenyltetrahydrofolate <-> H+ + 10-Formyltetrahydrofolate | cytosol_0 | 3.5.4.9 | fig|287.6655.peg.1891 and fig|287.6655.peg.1891 | -
rxn03005 | 2 H+ + Tetrahydrofolate + N-Formyl-GAR <-> H2O + 5-10-Methenyltetrahydrofolate + GAR | cytosol_0 | 2.1.2.2 | fig|287.6655.peg.996 | -
S Aminomethyldihydrolipoylprotein 6S tetrahydrofolate aminomethyltransferase ammonia forming | H2O + 5-10-Methenyltetrahydrofolate <-> H+ + 5-Formyltetrahydrofolate | cytosol_0 | 2.1.2.10 | fig|287.6655.peg.996 | -
5-Formyltetrahydrofolate:L-glutamate N-formiminotransferase | L-Glutamate + 5-Formyltetrahydrofolate <-> H+ + Tetrahydrofolate + N-Formyl-L-glutamate | cytosol_0 | 2.1.2.5 | fig|287.6655.peg.18 | -
5,6,7,8-Tetrahydrofolate:NADP+ oxidoreductase | NADP + Tetrahydrofolate <-> NADPH + H+ + Dihydrofolate | cytosol_0 | 1.5.1.3 | fig|287.6655.peg.3638 or fig|287.6655.peg.372 | -
Dihydrofolate:NADP+ oxidoreductase | NADP + Dihydrofolate <-> NADPH + H+ + Folate | cytosol_0 | 1.5.1.3 | fig|287.6655.peg.3638 or fig|287.6655.peg.372 | -
5-Formyltetrahydrofolate cyclo-ligase (ADP-forming) | ATP + 5-Formyltetrahydrofolate -> ADP + Phosphate + 5-10-Methenyltetrahydrofolate | cytosol_0 | 6.3.3.2 | fig|287.6655.peg.5503 | -
5-methyltetrahydrofolate:NAD+ oxidoreductase | NAD + 5-Methyltetrahydrofolate <-> NADH + H+ + 5-10-Methylenetetrahydrofolate | cytosol_0 | 1.5.1.20 | fig|287.6655.peg.455 | -

Subsystem: One carbon pool by folate